# Cardiolipin Biosynthesis CL(16:0/22:5(7Z,10Z,13Z,16Z,19Z)/20:4(5Z,8Z,11Z,14Z)/22:5(7Z,10Z,13Z,16Z,19Z)) (SMP0068875, PW069888)

Organism: Mus musculus
Category: Metabolic

## Description
Cardiolipin (CL) is an important component of the inner mitochondrial membrane where it constitutes about 20% of the total lipid composition. It is essential for the optimal function of numerous enzymes that are involved in mitochondrial energy metabolism (Wikipedia). Cardiolipin biosynthesis occurs mainly in the mitochondria, but there also exists an alternative synthesis route for CDP-diacylglycerol that takes place in the endoplasmic reticulum. This second route may supplement this pathway. All membrane-localized enzymes are coloured dark green in the image. First, dihydroxyacetone phosphate (or glycerone phosphate) from glycolysis is used by the cytosolic enzyme glycerol-3-phosphate dehydrogenase [NAD(+)] to synthesize sn-glycerol 3-phosphate. Second, the mitochondrial outer membrane enzyme glycerol-3-phosphate acyltransferase esterifies an acyl-group to the sn-1 position of sn-glycerol 3-phosphate to form 1-acyl-sn-glycerol 3-phosphate (lysophosphatidic acid or LPA). Third, the enzyme 1-acyl-sn-glycerol-3-phosphate acyltransferase converts LPA into phosphatidic acid (PA or 1,2-diacyl-sn-glycerol 3-phosphate) by esterifying an acyl-group to the sn-2 position of the glycerol backbone. PA is then transferred to the inner mitochondrial membrane to continue cardiolipin synthesis. Fourth, magnesium-dependent phosphatidate cytidylyltransferase catalyzes the conversion of PA into CDP-diacylglycerol. Fifth, CDP-diacylglycerol--glycerol-3-phosphate 3-phosphatidyltransferase synthesizes phosphatidylglycerophosphate (PGP). Sixth, phosphatidylglycerophosphatase and protein-tyrosine phosphatase dephosphorylates PGP to form phosphatidylglycerol (PG). Last, cardiolipin synthase catalyzes the synthesis of cardiolipin by transferring a phosphatidyl group from a second CDP-diacylglycerol to PG. It requires a divalent metal cation cofactor.

## Steps
1. NADH + Dihydroxyacetone phosphate + Hydrogen Ion => NAD + Glycerol 3-phosphate; catalyst: Glycerol-3-phosphate dehydrogenase [NAD(+)], cytoplasmic (Gpd1)
2. Palmityl-CoA + Glycerol 3-phosphate => Coenzyme A + LPA(16:0/0:0); catalyst: Glycerol-3-phosphate acyltransferase 1, mitochondrial (Gpam)
3. Clupanodonoyl-CoA + LPA(16:0/0:0) => Coenzyme A + PA(16:0/22:5(7Z,10Z,13Z,16Z,19Z)); catalyst: 1-acyl-sn-glycerol-3-phosphate acyltransferase epsilon (Agpat5)
4. Transport: PA(16:0/22:5(7Z,10Z,13Z,16Z,19Z)) [Mitochondrial Outer Membrane] => PA(16:0/22:5(7Z,10Z,13Z,16Z,19Z)) [Mitochondrial Inner Membrane]
5. PA(16:0/22:5(7Z,10Z,13Z,16Z,19Z)) + Cytidine triphosphate => CDP-DG(16:0/22:5(7Z,10Z,13Z,16Z,19Z)) + Pyrophosphate; catalyst: Phosphatidate cytidylyltransferase 2 (Cds2); EC 2.7.7.41
6. CDP-DG(16:0/22:5(7Z,10Z,13Z,16Z,19Z)) + Glycerol 3-phosphate => Cytidine monophosphate + PGP(16:0/22:5(7Z,10Z,13Z,16Z,19Z)); catalyst: CDP-diacylglycerol--glycerol-3-phosphate 3-phosphatidyltransferase, mitochondrial (Pgs1); EC 2.7.8.5
7. Water + PGP(16:0/22:5(7Z,10Z,13Z,16Z,19Z)) => PG(16:0/22:5(7Z,10Z,13Z,16Z,19Z)) + Phosphate; catalyst: Phosphatidylglycerophosphatase and protein-tyrosine phosphatase 1 (Ptpmt1)
8. CDP-DG(20:4(5Z,8Z,11Z,14Z)/22:5(7Z,10Z,13Z,16Z,19Z)) + PG(16:0/22:5(7Z,10Z,13Z,16Z,19Z)) => Cytidine monophosphate + CL(16:0/22:5(7Z,10Z,13Z,16Z,19Z)/20:4(5Z,8Z,11Z,14Z)/22:5(7Z,10Z,13Z,16Z,19Z)); catalyst: Cardiolipin synthase (CMP-forming) (Crls1)

## Linked pathways
Glycolysis via Dihydroxyacetone phosphate

## Proteins
Glycerol-3-phosphate acyltransferase 1, mitochondrial (Gpam, Q61586); Phosphatidylglycerophosphatase and protein-tyrosine phosphatase 1 (Ptpmt1, Q66GT5); CDP-diacylglycerol--glycerol-3-phosphate 3-phosphatidyltransferase, mitochondrial (Pgs1, Q8BHF7); Phosphatidate cytidylyltransferase 2 (Cds2, Q99L43); 1-acyl-sn-glycerol-3-phosphate acyltransferase epsilon (Agpat5, Q9D1E8); Cardiolipin synthase (CMP-forming) (Crls1, Q80ZM8); Glycerol-3-phosphate dehydrogenase [NAD(+)], cytoplasmic (Gpd1, P13707)

## Metabolites
CDP-DG(16:0/22:5(7Z,10Z,13Z,16Z,19Z)); CDP-DG(20:4(5Z,8Z,11Z,14Z)/22:5(7Z,10Z,13Z,16Z,19Z)); CL(16:0/22:5(7Z,10Z,13Z,16Z,19Z)/20:4(5Z,8Z,11Z,14Z)/22:5(7Z,10Z,13Z,16Z,19Z)); Clupanodonoyl-CoA; Coenzyme A; Cytidine monophosphate; Cytidine triphosphate; Dihydroxyacetone phosphate; Glycerol 3-phosphate; Hydrogen Ion; LPA(16:0/0:0); NAD; NADH; PA(16:0/22:5(7Z,10Z,13Z,16Z,19Z)); PG(16:0/22:5(7Z,10Z,13Z,16Z,19Z)); PGP(16:0/22:5(7Z,10Z,13Z,16Z,19Z)); Palmityl-CoA; Phosphate; Pyrophosphate; Water